2014_05_23_models_and_deads (marichards/methanococcus): genome-scale metabolic model of an organism or community that the file does not name
File 2014_05_23_models_and_deads.mat in the GitHub repository marichards/methanococcus.
M_maripaludis_probanno.xml

The model has 702 reactions, 671 metabolites and 402 genes. Metabolites by compartment: cytosol 630, extracellular space 41.
The model file names no subsystems; reactions are grouped by the subsystem or pathway that their identifiers have in BiGG, VMH, KEGG or MetaCyc, so a group may be only a fragment of its pathway.

Subsystems (reactions, genes):
- Reactions with no subsystem: 188, 91
- Exchange and demand reactions: 45, 0
- Transport: 44, 33
- Porphyrin and chlorophyll metabolism: 40, 30
- Purine metabolism: 31, 24
- Pyrimidine metabolism: 27, 24
- Phenylalanine, tyrosine and tryptophan biosynthesis: 19, 17
- Lipopolysaccharide biosynthesis: 18, 4
- Cysteine and methionine metabolism: 17, 14
- Glycine, serine and threonine metabolism: 17, 13
- Ubiquinone and other terpenoid-quinone biosynthesis: 15, 8
- Valine, leucine and isoleucine biosynthesis: 14, 12
- Glycolysis / Gluconeogenesis: 13, 15
- Methane metabolism: 13, 27
- Pantothenate and CoA biosynthesis: 11, 9
- Arginine and proline metabolism: 11, 8
- Alanine, aspartate and glutamate metabolism: 10, 15
- Histidine metabolism: 10, 12
- Terpenoid backbone biosynthesis: 10, 5
- Riboflavin metabolism: 9, 4
- Nicotinate and nicotinamide metabolism: 9, 6
- Lysine biosynthesis: 9, 5
- Amino sugar and nucleotide sugar metabolism: 8, 5
- Folate biosynthesis: 7, 3
- Citrate cycle (TCA cycle): 7, 8
- Thiamine metabolism: 6, 4
- Glutathione metabolism: 6, 6
- Pentose phosphate pathway: 5, 6
- Propanoate metabolism: 4, 1
- Biotin metabolism: 4, 4
- Streptomycin biosynthesis: 4, 2
- Valine, leucine and isoleucine degradation: 3, 1
- Peptidoglycan biosynthesis: 3, 3
- Nitrogen metabolism: 3, 5
- One carbon pool by folate: 3, 1
- D-Glutamine and D-glutamate metabolism: 3, 0
- superpathway of chorismate metabolism: 2, 1
- D-Alanine metabolism: 2, 1
- Glycerolipid metabolism: 2, 1
- Glyoxylate and dicarboxylate metabolism: 2, 6
- Pyruvate metabolism: 2, 2
- long-chain fatty acid activation: 2, 1
- Pentose and glucuronate interconversions: 2, 2
- Fatty acid biosynthesis: 2, 2
- Phenylalanine metabolism: 2, 4
- Lipid A-core biosynthesis (E. coli K-12): 2, 0
- Taurine and hypotaurine metabolism: 2, 0
- beta-Alanine metabolism: 2, 1
- coenzyme M biosynthesis I: 2, 0
- Lysine degradation: 1, 1
- Vitamin B6 metabolism: 1, 2
- Butanoate metabolism: 1, 1
- Carbon fixation in photosynthetic organisms: 1, 2
- superpathway of purine nucleotides de novo biosynthesis II: 1, 1
- superpathway of histidine, purine, and pyrimidine biosynthesis: 1, 2
- Synthesis and degradation of ketone bodies: 1, 1
- Galactose metabolism: 1, 1
- Polyketide sugar unit biosynthesis: 1, 1
- aerobic respiration I (cytochrome c): 1, 2
- enterobacterial common antigen biosynthesis: 1, 1
- rubber biosynthesis: 1, 1
- Carbon fixation pathways in prokaryotes: 1, 2
- (aminomethyl)phosphonate degradation: 1, 1
- aminopropanol phosphate biosynthesis II: 1, 0
- Sulfur metabolism: 1, 1
- heptadecane biosynthesis: 1, 0
- L-lysine biosynthesis I: 1, 1
- L-isoleucine degradation I: 1, 1
- L-leucine degradation I: 1, 0
- Glycerophospholipid metabolism: 1, 0
- superpathway of (Kdo)2-lipid A biosynthesis: 1, 1
- ophiobolin F biosynthesis: 1, 1
- Fatty Acid Degradation: 1, 1
- Exchange: 1, 0
- ATP biosynthesis: 1, 2
- glycolysis V (Pyrococcus): 1, 1
- pyruvate fermentation to acetate and lactate I: 1, 0
- mixed acid fermentation: 1, 1
- superpathway of branched chain amino acid biosynthesis: 1, 1

Biomass reaction GramNegativeBiomass auto biomass: 0.246697 L-Arginine + 0.00309647 CoA + 0.127801 L-Methionine + 35.5403 H2O + 0.427934 L-Alanine + 0.211073 L-Threonine + 0.00309647 NADP + 0.00309647 Mg + 0.00309647 Menaquinone_8 + 0.00309647 NAD + 0.00309647 Riboflavin + 40.1102 ATP + 0.200831 L-Aspartate + 0.50987 Glycine + 0.285438 L-Lysine + 0.179456 L-Serine + 0.00309647 Siroheme + 0.00309647 Fe2 + 0.0841036 CTP + 0.135407 GTP + 0.00309647 Putrescine + 0.00309647 Spermidine + 0.219088 L-Glutamate + 0.219088 L-Glutamine + 0.0214393 dATP + 0.0761465 L-Cysteine + 0.0214393 TTP + 0.375389 L-Leucine + 0.00309647 K + 0.00309647 S-Adenosyl-L-methionine + Protein_biosynthesis + 0.0908319 UTP + 0.120677 L-Tyrosine + DNA_replication + 0.00309647 Co2 + 0.200831 L-Asparagine + 0.00309647 FAD + 0.00309647 Ubiquinone-8 + 0.0250106 Bactoprenyl_diphosphate + 0.0472019 L-Tryptophan + 0.0106076 dCTP + 0.00309647 Pyridoxal_phosphate + 0.184355 L-Proline + 0.00309647 TPP + RNA_transcription + 0.241799 L-Isoleucine + 0.154519 L-Phenylalanine + 0.0106076 dGTP + 0.0792636 L-Histidine + 0.00309647 Cl- + 0.352233 L-Valine + 0.00309647 Sulfate + 0.00309647 2-Demethylmenaquinone_8 + 0.00309647 fe3 + 0.00309647 Mn2 + 0.0250106 Peptidoglycan_polymer_n_subunits + 0.010648 Isoheptadecanoylcardiolipin_B._subtilis + 0.010648 Stearoylcardiolipin_B._subtilis + 0.00309647 Cu2 + 0.010648 Diisoheptadecanoylphosphatidylethanolamine + 0.010648 Diisoheptadecanoylphosphatidylglycerol + 0.00309647 GSH + 0.010648 Dianteisoheptadecanoylphosphatidylethanolamine + 0.00309647 Ca2 + 0.010648 Dianteisoheptadecanoylphosphatidylglycerol + 0.00309647 5-Methyltetrahydrofolate + 0.00309647 Tetrahydrofolate + 0.0250106 core_oligosaccharide_lipid_A + 0.010648 Phosphatidylglycerol_dioctadecanoyl + 0.00309647 Calomide + 0.010648 Anteisoheptadecanoylcardiolipin_B._subtilis + 0.00309647 ACP + 0.010648 phosphatidylethanolamine_dioctadecanoyl + 0.00309647 10-Formyltetrahydrofolate + 0.00309647 Heme + 0.00309647 Zn2 => 40 H + 39.9969 Phosphate + 40 ADP + 0.484612 PPi + 0.00309647 Dimethylbenzimidazole + 0.00309647 apo-ACP + Biomass + 0.0250106 Peptidoglycan_polymer_n-1_subunits + 0.00309647 Cobinamide